Pyruvate metabolism in Escherichia coli str. K-12 substr. MG1655
Subsystem of iAF1260 (opencobra/m_model_collection), a genome-scale metabolic model of Escherichia coli str. K-12 substr. MG1655. It holds 9 reactions and 36 genes.
The model file names no subsystems; reactions are grouped by the subsystem or pathway that their identifiers have in BiGG, VMH, KEGG or MetaCyc, so a group may be only a fragment of its pathway.

- Acetate + ATP <-> Acetyl phosphate + ADP in the cytosol. acetate kinase (EC 2.7.2.1, 2.7.2.15), encoded by ackA or tdcD or purT.
- Acetyl-CoA + Phosphate <-> Acetyl phosphate + CoA in the cytosol. phosphotransacetylase (EC 2.3.1.8), encoded by pta or eutD.
- Acetate + ATP + CoA -> Diphosphate + Acetyl-CoA + AMP in the cytosol. acetyl-CoA synthetase (EC 6.2.1.1), encoded by acs.
- NAD+ + Acetaldehyde + CoA <-> Acetyl-CoA + H+ + NADH in the cytosol. acetaldehyde dehydrogenase (acetylating) (EC 1.2.1.10), encoded by adhE or mhpF.
- Ethanol + NAD+ <-> H+ + NADH + Acetaldehyde in the cytosol. alcohol dehydrogenase (ethanol) (EC 1.1.1.1, 1.1.1.71), encoded by adhP or frmA or adhE.
- D-Lactate + NAD+ <-> Pyruvate + H+ + NADH in the cytosol. D-lactate dehydrogenase (EC 1.1.1.28), encoded by dld or ldhA.
- Pyruvate + CoA -> Acetyl-CoA + Formate in the cytosol. pyruvate formate lyase (EC 2.3.1.54), encoded by (pflD and pflC) or (grcA and (pflA and pflB)) or (pflA and tdcE) or (pflA and pflB).
- H+ + Formate -> CO2 + H2 in the cytosol. Formate-hydrogen lyase, encoded by ((hyfB and hyfG and hyfH and hyfD and hyfJ and hyfI and hyfC and hyfF and hyfA and hyfE) and fdhF) or (fdhF and (hycE and hycC and hycB and hycD and hycF and hycG)). Closed in the default model.
- H+ + Oxaloacetate -> Pyruvate + CO2 in the cytosol. oxaloacetate decarboxylase (EC 1.1.1.38, 1.1.1.40, 4.1.1.3), encoded by eda.

Genes: adhE, mhpF, ackA, tdcD, purT, acs, adhP, frmA, hyfB, hyfG, hyfH, hyfD, hyfJ, hyfI, hyfC, hyfF, hyfA, hyfE, fdhF, hycE, hycC, hycB, hycD, hycF, hycG, dld, ldhA, eda, pflD, pflC, grcA, pflA, pflB, tdcE, pta, eutD